Steroid hormone biosynthesis in Corynebacterium striatum
Subsystem of 43770.575 (emmamglass/Bacterial_Pathogens_GENRE_Database), a genome-scale metabolic model of Corynebacterium striatum. It holds 5 reactions and 2 genes.
The model file names no subsystems; reactions are grouped by the subsystem or pathway that their identifiers have in BiGG, VMH, KEGG or MetaCyc, so a group may be only a fragment of its pathway.
Identifiers like mdu:MDUV_26530 are KEGG genes, often of other species, which seem to stand in for this genome's matching genes.

reaction | equation | compartment | EC | gene rule | PMID
rxn03304_c: Cortol:NAD+ oxidoreductase | Cortol + NAD <=> Urocortisol + NADH + H+ | cytosol | 1.1.1.53 | mdu:MDUV_26530 | -
rxn03301_c: Cortolone:NAD+ oxidoreductase | Cortolone + NAD <=> Urocortisone + NADH + H+ | cytosol | 1.1.1.53 | mdu:MDUV_26530 | -
rxn03313_c: 3Alpha,20Alpha,21-Trihydroxy-5Beta-Pregnane-11-One:Nad+ Oxidoreductase | 3alpha,20alpha,21-Trihydroxy-5beta-pregnane-11-one + NAD <=> 5beta-Pregnane-3alpha,21-diol-11,20-dione + NADH + H+ | cytosol | 1.1.1.53 | mdu:MDUV_26530 | -
rxn03316_c: Pregnanediol:NAD+ oxidoreductase | Diol + NAD <=> 3alpha-Hydroxy-5beta-pregnane-20-one + NADH + H+ | cytosol | 1.1.1.53 | mdu:MDUV_26530 | -
rxn02798_c: Estrone 3-sulfate sulfohydrolase | Estrone 3-sulfate + H2O => Estrone + Sulfate + H+ | cytosol | 3.1.6.1, 3.1.6.2 | vir:X953_15095 | -

Genes: mdu:MDUV_26530, vir:X953_15095